Methylglyoxal Metabolism in Streptomyces gilvigriseus MUSC 26
Subsystem of EMBL GEMs Streptomyces gilvigriseus MUSC 26, a genome-scale metabolic model of Streptomyces gilvigriseus MUSC 26. It holds 3 reactions and 4 genes.
The model file names no subsystems; reactions are grouped by the subsystem or pathway that their identifiers have in BiGG, VMH, KEGG or MetaCyc, so a group may be only a fragment of its pathway.

1. Hydroxyacylglutathione hydrolase (GLYOX), EC 3.1.2.6
   H2O + (R)-S-Lactoylglutathione → Reduced glutathione + H+ + D-Lactate  (cytosol)
   Genes: WP_071654928.1 or WP_071658190.1

2. Methylglyoxal synthase (MGSA), EC 4.2.3.3
   Dihydroxyacetone phosphate → Methylglyoxal + Phosphate  (cytosol)
   Genes: none (spontaneous)

3. Aldose reductase (methylglyoxal) (ALR2), EC 1.1.1.-
   H+ + Methylglyoxal + NADPH → Acetol + NADP+  (cytosol)
   Genes: WP_071655376.1 or WP_079169974.1

Genes: WP_071655376.1, WP_079169974.1, WP_071654928.1, WP_071658190.1